# Terpenoid backbone biosynthesis - Corynebacterium diphtheriae NCTC11397
KEGG pathway cdip00900
Organism: Corynebacterium diphtheriae NCTC11397 (Prokaryotes > Bacteria > Actinomycetota > Corynebacterium)
Derived from the reference map by orthology, which does not show that the pathway is active here.
Class: Metabolism > Metabolism of terpenoids and polyketides

Terpenoids, also known as isoprenoids, are a large class of natural products consisting of isoprene (C5) units. There are two biosynthetic pathways, the mevalonate pathway and the non-mevalonate pathway or the MEP/DOXP pathway, for the terpenoid building blocks: isopentenyl diphosphate (IPP) and dimethylallyl diphosphate (DMAPP). The action of prenyltransferases then generates higher-order building blocks: geranyl diphosphate (GPP), farsenyl diphosphate (FPP), and geranylgeranyl diphosphate (GGPP), which are the precursors of monoterpenoids (C10), sesquiterpenoids (C15), and diterpenoids (C20), respectively. Condensation of these building blocks gives rise to the precursors of sterols (C30) and carotenoids (C40). The MEP/DOXP pathway is absent in higher animals and fungi, but in green plants the MEP/DOXP and mevalonate pathways co-exist in separate cellular compartments. The MEP/DOXP pathway, operating in the plastids, is responsible for the formation of essential oil monoterpenes and linalyl acetate, some sesquiterpenes, diterpenes, and carotenoids and phytol. The mevalonate pathway, operating in the cytosol, gives rise to triterpenes, sterols, and most sesquiterpenes.

## C5 isoprenoid biosynthesis, non-mevalonate pathway (module M00096, complete in this genome)
(1) D-Glyceraldehyde 3-phosphate + Pyruvate <=> 1-Deoxy-D-xylulose 5-phosphate. Pyruvate + D-Glyceraldehyde 3-phosphate <=> 1-Deoxy-D-xylulose 5-phosphate + CO2 (R05636, EC 2.2.1.7). Catalysed by 1-deoxy-D-xylulose-5-phosphate synthase: dxs (ERS451417_01420).
(2) 1-Deoxy-D-xylulose 5-phosphate => 2-C-Methyl-D-erythritol 4-phosphate. 2-C-Methyl-D-erythritol 4-phosphate + NADP+ <=> 1-Deoxy-D-xylulose 5-phosphate + NADPH + H+ (R05688, EC 1.1.1.267). Catalysed by 1-deoxy-D-xylulose-5-phosphate reductoisomerase: ispC (ERS451417_01525).
(3) 2-C-Methyl-D-erythritol 4-phosphate => 4-(Cytidine 5'-diphospho)-2-C-methyl-D-erythritol. 2-C-Methyl-D-erythritol 4-phosphate + CTP <=> 4-(Cytidine 5'-diphospho)-2-C-methyl-D-erythritol + Diphosphate (R05633, EC 2.7.7.60). Catalysed by 2-C-methyl-D-erythritol 4-phosphate cytidylyltransferase: ispD (ERS451417_01976).
(4) 4-(Cytidine 5'-diphospho)-2-C-methyl-D-erythritol => 2-Phospho-4-(cytidine 5'-diphospho)-2-C-methyl-D-erythritol. 4-(Cytidine 5'-diphospho)-2-C-methyl-D-erythritol + ATP <=> 2-Phospho-4-(cytidine 5'-diphospho)-2-C-methyl-D-erythritol + ADP (R05634, EC 2.7.1.148). Catalysed by 4-diphosphocytidyl-2-C-methyl-D-erythritol kinase: ispE (ERS451417_00781).
(5) 2-Phospho-4-(cytidine 5'-diphospho)-2-C-methyl-D-erythritol => 2-C-Methyl-D-erythritol 2,4-cyclodiphosphate. 2-Phospho-4-(cytidine 5'-diphospho)-2-C-methyl-D-erythritol <=> 2-C-Methyl-D-erythritol 2,4-cyclodiphosphate + CMP (R05637, EC 4.6.1.12). Catalysed by 2-C-methyl-D-erythritol 2,4-cyclodiphosphate synthase: ispF (ERS451417_01975).
(6) 2-C-Methyl-D-erythritol 2,4-cyclodiphosphate => 1-Hydroxy-2-methyl-2-butenyl 4-diphosphate. 2-C-Methyl-D-erythritol 2,4-cyclodiphosphate + 2 Reduced ferredoxin <=> 1-Hydroxy-2-methyl-2-butenyl 4-diphosphate + H2O + 2 Oxidized ferredoxin (R08689, EC 1.17.7.1). Catalysed by (E)-4-hydroxy-3-methylbut-2-enyl-diphosphate synthase: ispG (ERS451417_01523). Alternatively: 1-Hydroxy-2-methyl-2-butenyl 4-diphosphate + H2O + Oxidized flavodoxin <=> 2-C-Methyl-D-erythritol 2,4-cyclodiphosphate + Reduced flavodoxin (R10859, EC 1.17.7.3). Catalysed by (E)-4-hydroxy-3-methylbut-2-enyl-diphosphate synthase: ispG.
(7) 1-Hydroxy-2-methyl-2-butenyl 4-diphosphate => Isopentenyl diphosphate. 1-Hydroxy-2-methyl-2-butenyl 4-diphosphate + 2 Reduced ferredoxin + 2 H+ <=> Isopentenyl diphosphate + 2 Oxidized ferredoxin + H2O (R05884, EC 1.17.7.4). Catalysed by 4-hydroxy-3-methylbut-2-en-1-yl diphosphate reductase: ispH (ERS451417_00847).
(8) Isopentenyl diphosphate <=> Dimethylallyl diphosphate (R01123, EC 5.3.3.2). Catalysed by isopentenyl-diphosphate Delta-isomerase: idi (ERS451417_01747).

## C10-C20 isoprenoid biosynthesis, bacteria (module M00364, complete in this genome)
(1) Dimethylallyl diphosphate + Isopentenyl diphosphate => Geranyl diphosphate. Dimethylallyl diphosphate + Isopentenyl diphosphate <=> Diphosphate + Geranyl diphosphate (R01658, EC 2.5.1.1). Catalysed by geranylgeranyl diphosphate synthase, type I: crtE (ERS451417_01636).
(2) Geranyl diphosphate + Isopentenyl diphosphate => trans,trans-Farnesyl diphosphate. Geranyl diphosphate + Isopentenyl diphosphate <=> Diphosphate + trans,trans-Farnesyl diphosphate (R02003, EC 2.5.1.10). Catalysed by geranylgeranyl diphosphate synthase, type I: crtE.
(3) trans,trans-Farnesyl diphosphate + Isopentenyl diphosphate => Geranylgeranyl diphosphate. trans,trans-Farnesyl diphosphate + Isopentenyl diphosphate <=> Diphosphate + Geranylgeranyl diphosphate (R02061, EC 2.5.1.29). Catalysed by geranylgeranyl diphosphate synthase, type I: crtE.

## Further reactions
* Acetyl-CoA <=> Acetoacetyl-CoA. 2 Acetyl-CoA <=> CoA + Acetoacetyl-CoA (R00238, EC 2.3.1.9). Catalysed by acetyl-CoA C-acetyltransferase: fadA (ERS451417_02160).
* Geranyl diphosphate + Isopentenyl diphosphate => 2-cis,6-trans-Farnesyl diphosphate. Geranyl diphosphate + Isopentenyl diphosphate <=> 2-cis,6-trans-Farnesyl diphosphate + Diphosphate (R08528, EC 2.5.1.68). Catalysed by short-chain Z-isoprenyl diphosphate synthase: uppS1 (ERS451417_00833).
* 1-Hydroxy-2-methyl-2-butenyl 4-diphosphate => Dimethylallyl diphosphate. Dimethylallyl diphosphate + 2 Oxidized ferredoxin + H2O <=> 1-Hydroxy-2-methyl-2-butenyl 4-diphosphate + 2 Reduced ferredoxin + 2 H+ (R08210, EC 1.17.7.4). Catalysed by 4-hydroxy-3-methylbut-2-en-1-yl diphosphate reductase: ispH.
* trans,trans-Farnesyl diphosphate => di-trans,poly-cis-Undecaprenyl diphosphate. trans,trans-Farnesyl diphosphate + 8 Isopentenyl diphosphate <=> di-trans,poly-cis-Undecaprenyl diphosphate + 8 Diphosphate (R06447, EC 2.5.1.31). Catalysed by undecaprenyl diphosphate synthase: uppS (ERS451417_01728).

## Modules complete in this genome
* C10-C20 isoprenoid biosynthesis, bacteria (M00364)
* C10-C20 isoprenoid biosynthesis, archaea (M00365)
* C5 isoprenoid biosynthesis, non-mevalonate pathway (M00096)
